Pyrimidine catabolism in Blautia nov ERR1022306
Subsystem of AGORA2 Blautia nov ERR1022306, a genome-scale metabolic model of Blautia nov ERR1022306, version 2.01. It holds 11 reactions and 6 genes.

- dCMP + H2O + H+ <-> dUMP + Ammonium in the cytosol. DCMP Deaminase (EC 3.5.4.12), encoded by ERR1022306.contigs.RAST.CDS.2392. Rhea 22927; KEGG R01663; MetaNetX MNXR97185.
- dUMP + H2O -> Deoxyuridine + phosphate in the cytosol. 5-Nucleotidase (dUMP) (EC 3.1.3.5, 3.1.3.89), encoded by ERR1022306.contigs.RAST.CDS.598. Rhea 29358; KEGG R02102; MetaNetX MNXR102028.
- dUTP + H2O -> dUMP + H+ + Diphosphate in the cytosol. DUTP Diphosphatase (EC 3.6.1.-, 3.6.1.23, 3.6.1.9), encoded by ERR1022306.contigs.RAST.CDS.3455. Rhea 10251; KEGG R02100; MetaNetX MNXR97822.
- dCMP + H2O -> Deoxycytidine + phosphate in the cytosol. 5-Nucleotidase (dCMP) (EC 3.1.3.5, 3.1.3.89), encoded by ERR1022306.contigs.RAST.CDS.598. Rhea 29366; KEGG R01664; MetaNetX MNXR102033.
- Deoxycytidine + H2O + H+ -> Deoxyuridine + Ammonium in the cytosol. Deoxycytidine Deaminase (EC 3.5.4.5), encoded by ERR1022306.contigs.RAST.CDS.933. Rhea 13436; KEGG R02485; MetaNetX MNXR97207.
- CMP + H2O -> Cytidine + phosphate in the cytosol. 5-Nucleotidase (CMP) (EC 3.1.3.5, 3.1.3.91), encoded by ERR1022306.contigs.RAST.CDS.598. Rhea 29370; KEGG R00511; MetaNetX MNXR102034.
- Cytidine + H2O + H+ -> Ammonium + Uridine in the cytosol. Cytidine Deaminase (EC 3.5.4.5), encoded by ERR1022306.contigs.RAST.CDS.933. Rhea 16072; KEGG R01878; MetaNetX MNXR97039.
- phosphate + Uridine <-> alpha-D-Ribose 1-phosphate + uracil in the cytosol. Pyrimidine-Nucleoside Phosphorylase (Uracil) (EC 2.4.2.2, 2.4.2.3), encoded by ERR1022306.contigs.RAST.CDS.935. Rhea 24391; KEGG R01876; MetaNetX MNXR103377.
- dTMP + H2O -> phosphate + Thymidine in the cytosol. 5-Nucleotidase (dTMP) (EC 3.1.3.35, 3.1.3.5, 3.1.3.89), encoded by ERR1022306.contigs.RAST.CDS.598. Rhea 11083; KEGG R01569; MetaNetX MNXR102035.
- H2O + P1,P4-Bis(5-uridyl) tetraphosphate; UppppU <-> 2 H+ + UMP + UTP in the cytosol. P1,P4-Bis(5-nucleosyl)-tetraphosphate nucleotidohydrolase (EC 3.6.1.17), encoded by ERR1022306.contigs.RAST.CDS.2679. MetaNetX MNXR73713.
- H2O + UMP -> phosphate + Uridine in the cytosol. 5-Nucleotidase (UMP) (EC 3.1.3.5), encoded by ERR1022306.contigs.RAST.CDS.598. Rhea 29362; KEGG R00963; MetaNetX MNXR102032.

Genes: ERR1022306.contigs.RAST.CDS.933, ERR1022306.contigs.RAST.CDS.2392, ERR1022306.contigs.RAST.CDS.3455, ERR1022306.contigs.RAST.CDS.598, ERR1022306.contigs.RAST.CDS.935, ERR1022306.contigs.RAST.CDS.2679